Reactions with no subsystem in an organism or community that the file does not name (part 1 of 4)
Subsystem of bin_148 (David-Lee86/min-com-choc), a genome-scale metabolic model of an organism or community that the file does not name. It holds 721 reactions and 525 genes.

reaction | equation | compartment | EC | gene rule | PMID
RXN-13909 | an N10-formyltetrahydrofolate + NAD+ <=> an N10-formyl-7,8-dihydrofolate + NADH + H+ | cytosol | - | bin_148_contig6_398376_399026_+ | -
RXN-11077 | 28 UDP-α-D-galactofuranose + β-D-galactofuranosyl-(1→5)-β-D-galactofuranosyl-(1→4)-α-L-rhamnopyranosyl-(1→3)-N-acetyl-α-D-glucosaminyl-diphospho-trans,octacis-decaprenol <=> 28 UDP + [β-D-Galf-(1->5)-β-D-Galf-(1->6)]14-β-D-Galf-(1→5)-β-D-Galf-(1→4)-Rha-GlcNAc-P-P-C50 + 28 H+ | cytosol | - | bin_148_contig6_385919_386593_- | -
RXN0-6274: IPP transferase | prenyl diphosphate + an adenosine37 in tRNA => N6-(3-methylbut-2-en-1-yl)-adenosine37 in tRNA + diphosphate | cytosol | - | bin_148_contig15_126034_127092_+ | -
RXN0-5063 | 2 S-adenosyl-L-methionine + N6-(3-methylbut-2-en-1-yl)-adenosine37 in tRNA + a sulfurated + a reduced two electron carrier => 2-(methylsulfanyl)-N6-prenyladenosine37 in tRNA + S-adenosyl-L-homocysteine + an unsulfurated + 5'-deoxyadenosine + L-methionine + an oxidized electron carrier + 2 H+ | cytosol | - | bin_148_contig5_211519_212919_+ | -
ADENOSYLHOMOCYSTEINE-NUCLEOSIDASE-RXN: S-Adenosyl-L-homocysteine homocysteinylribohydrolase | S-adenosyl-L-homocysteine + H2O <=> S-ribosyl-L-homocysteine + adenine | cytosol | - | (bin_148_contig3_90710_91033_+) or (bin_148_contig3_91042_91413_+) | -
RXN-15139 | adenine + 2 hydroxyl radical => isoguanine + H2O | cytosol | - | - | -
RXN-10851 | 2 S-sulfanylglutathione + a reduced two electron carrier <=> bisorganyltrisulfane + hydrogen sulfide + an oxidized electron carrier | cytosol | - | - | -
RXN-20697 | a [glutathione-S-transferase]-L-cysteine + glutathione + an oxidized electron carrier => a [glutathione-S-transferase]-(glutathion-S-yl)-L-cysteine + a reduced two electron carrier | cytosol | - | - | -
RXN-14531 | 2 S-adenosyl-L-methionine + an N6-L-threonylcarbamoyladenine37 in tRNA + a sulfurated + a reduced two electron carrier => a 2-methylsulfanyl-N6-L-threonylcarbamoyladenine37 in tRNA + S-adenosyl-L-homocysteine + an unsulfurated + 5'-deoxyadenosine + L-methionine + an oxidized electron carrier + 2 H+ | cytosol | - | (bin_148_contig12_117874_118452_-) or (bin_148_contig12_117270_117899_-) | -
RXN-12225: 4,4'-diapolycopenedial dehydrogenase | 4,4'-diapolycopen-4,4'-dial + 2 H2O + 2 an oxidized electron carrier => 4,4'-diapolycopenedioate + 2 a reduced two electron carrier + 2 H+ | cytosol | - | (bin_148_contig15_48490_48699_-) or (bin_148_contig15_48224_48376_-) or (bin_148_contig15_48717_49130_-) | -
RXN-20037 | L-cysteine + a carboxy-adenylated-[ThiS sulfur-carrier protein] + a reduced two electron carrier => L-alanine + a thiocarboxylated-[ThiS sulfur-carrier protein] + AMP + an oxidized electron carrier + 2 H+ | cytosol | - | (bin_148_contig18_55673_56467_-) or (bin_148_contig17_47007_48203_-) or (bin_148_contig18_55203_55676_-) or (bin_148_contig17_48248_49369_-) | -
RXN-18994 | 4,4'-diapolycopen-4,4'-dial + H2O + an oxidized electron carrier => 4,4'-diapolycopen-4-al-4'-oate + a reduced two electron carrier + H+ | cytosol | - | - | -
RXN-18995 | 4,4'-diapolycopen-4-al-4'-oate + H2O + an oxidized electron carrier => 4,4'-diapolycopenedioate + a reduced two electron carrier + H+ | cytosol | - | - | -
RXN-16820 | a uridine34 in tRNA + a [protein]-S-sulfanyl-L-cysteine + ATP + a reduced two electron carrier => a 2-thiouridine34 in tRNA + a [protein]-L-cysteine + AMP + diphosphate + an oxidized electron carrier + H+ | cytosol | - | bin_148_contig17_45535_46446_- | -
RXN-18993 | 4,4'-diapolycopene-4-al + H2O + an oxidized electron carrier => 4,4'-diapolycopene-4-oate + a reduced two electron carrier + H+ | cytosol | - | (bin_148_contig15_48490_48699_-) or (bin_148_contig15_48224_48376_-) or (bin_148_contig15_48717_49130_-) | -
RXN-20695 | a [1-Cys-peroxiredoxin]-S-hydroxy-L-cysteine + a [glutathione-S-transferase]-(glutathion-S-yl)-L-cysteine + a reduced two electron carrier => a [1-Cys-peroxiredoxin]-(glutathion-S-yl)-L-cysteine + a [glutathione-S-transferase]-L-cysteine + H2O + an oxidized electron carrier | cytosol | - | - | -
RXN-20696 | a [1-Cys-peroxiredoxin]-(glutathion-S-yl)-L-cysteine + glutathione => a [1-Cys-peroxiredoxin]-L-cysteine + glutathione disulfide | cytosol | - | - | -
RXN-22618 | hydrogen peroxide + a [1-Cys-peroxiredoxin]-L-cysteine => a [1-Cys-peroxiredoxin]-S-hydroxy-L-cysteine + H2O | cytosol | - | - | -
RXN-22616 | a [1-Cys-peroxiredoxin]-S-hydroxy-L-cysteine + a reduced thioredoxin => a [1-Cys-peroxiredoxin]-L-cysteine + an oxidized thioredoxin + H2O | cytosol | - | - | -
RXN-20694 | an organic hydroperoxide + a [1-Cys-peroxiredoxin]-L-cysteine => a [1-Cys-peroxiredoxin]-S-hydroxy-L-cysteine + an alcohol | cytosol | - | - | -
1.8.4.14-RXN: FRMsr | L-methionine + an oxidized thioredoxin + H2O <=> L-methionine-(R)-S-oxide + a reduced thioredoxin | cytosol | - | bin_148_contig14_24291_25019_+ | -
1.8.4.12-RXN: MsrB | a protein-L-methionine-(R)-S-oxide + a reduced thioredoxin => a [protein]-L-methionine + an oxidized thioredoxin + H2O | cytosol | - | bin_148_contig14_152657_152899_+ | -
RXN-8668: MsrA | a [protein]-L-methionine + an oxidized thioredoxin + H2O <=> a protein-L-methionine-(S)-S-oxide + a reduced thioredoxin | cytosol | - | bin_148_contig5_35113_35322_+ | -
RXN0-267 | a reduced thioredoxin + hydrogen peroxide => an oxidized thioredoxin + 2 H2O | cytosol | - | (bin_148_contig6_187296_187772_-) or (bin_148_contig4_223054_223728_+) or (bin_148_contig3_77908_78450_-) or (bin_148_contig6_466909_467439_-) | -
RXN-22617: RXN0-5468 | a reduced thioredoxin + an organic hydroperoxide => an oxidized thioredoxin + H2O + an alcohol | cytosol | - | (bin_148_contig6_187296_187772_-) or (bin_148_contig4_223054_223728_+) or (bin_148_contig3_77908_78450_-) or (bin_148_contig6_466909_467439_-) | -
1.11.1.15-RXN | a reduced thioredoxin + an organic hydroperoxide => an oxidized thioredoxin + H2O + an alcohol | cytosol | - | (bin_148_contig6_187296_187772_-) or (bin_148_contig4_223054_223728_+) or (bin_148_contig3_77908_78450_-) or (bin_148_contig6_466909_467439_-) | -
RXN-22620: RXN0-267 | a reduced thioredoxin + hydrogen peroxide => an oxidized thioredoxin + 2 H2O | cytosol | - | (bin_148_contig6_187296_187772_-) or (bin_148_contig4_223054_223728_+) or (bin_148_contig3_77908_78450_-) or (bin_148_contig6_466909_467439_-) | -
RXN0-5468 | a reduced thioredoxin + a [2-Cys peroxiredoxin] with a disulfide bond => an oxidized thioredoxin + a [2-Cys peroxiredoxin] with reduced L-cysteine residues | cytosol | - | - | -
RXN-22619 | a [2-Cys peroxiredoxin] with reduced L-cysteine residues + hydrogen peroxide => a [2-Cys peroxiredoxin] with hydroxylated L-cysteine + H2O | cytosol | - | - | -
RXN-19954 | a [2-Cys peroxiredoxin] with hydroxylated L-cysteine => a [2-Cys peroxiredoxin] with a disulfide bond + H2O | cytosol | - | - | -
RXN-20688 | a reduced glutaredoxin + a [2-Cys peroxiredoxin] with a disulfide bond => an oxidized glutaredoxin + a [2-Cys peroxiredoxin] with reduced L-cysteine residues | cytosol | - | - | -
PRODISULFREDUCT-A-RXN: glutaredoxin reductase (glutathione) | 2 glutathione + an oxidized glutaredoxin => glutathione disulfide + a reduced glutaredoxin | cytosol | - | - | -
RXN-15348 | S-sulfanylglutathione + glutathione <=> hydrogen sulfide + glutathione disulfide | cytosol | - | - | -
RXN-22286 | hydrosulfide + H+ <=> hydrogen sulfide | cytosol | - | - | -
RXN-20884 | a polysulfide + glutathione disulfide => a polysulfide + S-sulfanylglutathione + glutathione | cytosol | - | - | -
RXN-19040 | S-sulfanylglutathione + sulfite + H+ <=> glutathione + thiosulfate | cytosol | - | (bin_148_contig5_82110_82952_+) or (bin_148_contig2_60104_60523_-) or (bin_148_contig2_59649_60086_-) | -
RXN-22643 | glutathione + fumarate => S-(2-succinyl)-glutathione | cytosol | - | - | -
RXN-21019 | arsenous acid + 3 glutathione => arsenic triglutathione + 3 H2O | cytosol | - | - | -
RXN-982: arsenate reductase (glutaredoxin) | arsenate + glutathione + a reduced glutaredoxin + 2 H+ => arsenous acid + a [glutaredoxin]-glutathione disulfide + H2O | cytosol | - | (bin_148_contig4_208163_208330_-) or (bin_148_contig4_208363_208518_-) | -
RXN-22315 | arsenous acid <=> arsenite + H+ | cytosol | - | - | -
RXN-22316 | arsenite <=> arsenite2- + H+ | cytosol | - | - | -
RXN-22317 | arsenite2- <=> arsenite3- + H+ | cytosol | - | - | -
RXN-21025 | thiarsahydroxy-[arsenate reductase] + glutathione + H+ => S-glutathionyl-thiarsahydroxy-[arsenate reductase] + H2O | cytosol | - | - | -
RXN-21026 | S-glutathionyl-thiarsahydroxy-[arsenate reductase] + a reduced glutaredoxin => S-arsorososulfanethiol-[arsenate reductase] + a [glutaredoxin]-glutathione disulfide + H2O | cytosol | - | - | -
RXN-21027 | S-arsorososulfanethiol-[arsenate reductase] + 2 H2O => an [arsenate reductase]-L-cysteine + arsenite + H+ | cytosol | - | - | -
RXN-21024 | an [arsenate reductase]-L-cysteine + arsenate + H+ => thiarsahydroxy-[arsenate reductase] + H2O | cytosol | - | - | -
RXN-19611 | glutathione + 2,2-dichloroacetate => S-(2-chlorocarboxymethyl)-glutathione + chloride + H+ | cytosol | - | (bin_148_contig6_401196_401804_-) or (bin_148_contig17_45142_45522_-) or (bin_148_contig4_9820_10515_-) or (bin_148_contig6_64289_64957_-) | -
RXN-19612 | S-(2-chlorocarboxymethyl)-glutathione + H2O => glyoxylate + glutathione + chloride + H+ | cytosol | - | - | -
RXN-20693 | 2 glutathione + an organic hydroperoxide => glutathione disulfide + H2O + an alcohol | cytosol | - | (bin_148_contig6_187296_187772_-) or (bin_148_contig4_223054_223728_+) or (bin_148_contig3_77908_78450_-) or (bin_148_contig6_466909_467439_-) | -
GLYCOLATE-REDUCTASE-RXN: Glycolate:NAD+ oxidoreductase | glycolate + NAD+ <=> H+ + NADH + glyoxylate | cytosol | - | bin_148_contig6_198133_199107_+ | -
GLYOXYLATE-REDUCTASE-NADP+-RXN: Glycolate:NADP+ oxidoreductase | glyoxylate + NADPH + H+ => glycolate + NADP+ | cytosol | - | (bin_148_contig8_92399_92740_-) or (bin_148_contig8_92692_93105_-) | -
RXN-20687 | a reduced glutaredoxin + an organic hydroperoxide => an oxidized glutaredoxin + H2O + an alcohol | cytosol | - | (bin_148_contig6_187296_187772_-) or (bin_148_contig4_223054_223728_+) or (bin_148_contig3_77908_78450_-) or (bin_148_contig6_466909_467439_-) | -
RXN-19953 | a [2-Cys peroxiredoxin] with reduced L-cysteine residues + an organic hydroperoxide => a [2-Cys peroxiredoxin] with hydroxylated L-cysteine + an alcohol | cytosol | - | - | -
RXN-20692 | a [2-Cys peroxiredoxin] with a disulfide bond + a reduced => a [2-Cys peroxiredoxin] with reduced L-cysteine residues + an oxidized | cytosol | - | - | -
RXN-20689 | a [lipoyl-carrier protein]-N6-[(R)-dihydrolipoyl]-L-lysine + a [2-Cys peroxiredoxin] with a disulfide bond => a [lipoyl-carrier protein]-N6-[(R)-lipoyl]-L-lysine + a [2-Cys peroxiredoxin] with reduced L-cysteine residues | cytosol | - | - | -
RIBONUCLEOSIDE-DIP-REDUCTI-RXN: ADPREDUCT-RXN | a ribonucleoside diphosphate + a reduced thioredoxin => a 2'-deoxyribonucleoside 5'-diphosphate + an oxidized thioredoxin + H2O | cytosol | - | (bin_148_contig5_236850_237557_-) or (bin_148_contig5_235629_236816_-) or (bin_148_contig5_234548_235564_-) or (bin_148_contig3_53059_54606_+) | -
RXN-18703 | a [3-mercaptopyruvate sulfurtransferase]-S-sulfanyl-L-cysteine + a reduced thioredoxin => a [3-mercaptopyruvate sulfurtransferase]-L-cysteine + hydrogen sulfide + an oxidized thioredoxin | cytosol | - | - | -
RXN-18702 | 2-oxo-3-sulfanylpropanoate + a [3-mercaptopyruvate sulfurtransferase]-L-cysteine => a [3-mercaptopyruvate sulfurtransferase]-S-sulfanyl-L-cysteine + pyruvate | cytosol | - | - | -
RXN0-5261 | pyruvate + 2 H+ + 2 e- => (R)-lactate | cytosol | - | - | -
RXN-22604 | (R)-lactate + H+ <=> (R)-lactic acid | cytosol | - | - | -
RXN-22603: LacR | (R)-lactic acid <=> (S)-lactic acid | cytosol | - | - | -
RXN-17634 | an S-(1-hydroxy-2-oxopropyl)-[protein]-L-cysteine + H2O <=> a [protein]-L-cysteine + (R)-lactate + H+ | cytosol | - | bin_148_contig6_437768_438349_- | -
RXN-17630 | an Nω-(1-hydroxy-2-oxopropyl)-[protein]-L-arginine + H2O <=> a [protein]-L-arginine + (R)-lactate + H+ | cytosol | - | bin_148_contig6_437768_438349_- | -
RXN-20154 | acetyl-CoA + a [protein]-L-cysteine <=> a [protein] S-acetyl-L-cysteine + CoA | cytosol | - | - | -
RXN-20155 | a [protein] S-acetyl-L-cysteine + acetyl-CoA <=> acetoacetyl-CoA + a [protein]-L-cysteine | cytosol | - | - | -
2.1.1.63-RXN: 6-O-methylguanine-DNA methyltransferase | an O6-methylguanine in DNA + a [protein]-L-cysteine => a guanine in DNA + a [protein]-S-methyl-L-cysteine | cytosol | - | bin_148_contig4_18380_18607_+ | -
RXN-17824 | an O4-methylthymine in DNA + a [protein]-L-cysteine <=> a thymine in DNA + a [protein]-S-methyl-L-cysteine | cytosol | - | bin_148_contig4_18380_18607_+ | -
RXN-11496-YEAST | ubiquinone-6 + pyruvate + H2O => ubiquinol-6 + CO2 + acetate | cytosol | - | (bin_148_contig18_220784_221248_+) or (bin_148_contig18_221371_221889_+) or (bin_148_contig18_222015_222518_+) | -
RXN0-6375 | acetate + CO2 + 2 H+ + 2 e- => pyruvate + H2O | cytosol | - | - | -
1.2.3.3-RXN: Pyruvate:oxygen 2-oxidoreductase (phosphorylating) | H+ + pyruvate + phosphate + dioxygen => acetyl phosphate + CO2 + hydrogen peroxide | cytosol | - | (bin_148_contig18_220784_221248_+) or (bin_148_contig18_221371_221889_+) or (bin_148_contig18_222015_222518_+) | -
PHOSPHOKETOLASE-RXN: D-Xylulose 5-phosphate D-glyceraldehyde-3-phosphate-lyase | phosphate + D-xylulose 5-phosphate <=> H2O + D-glyceraldehyde 3-phosphate + acetyl phosphate | cytosol | - | (bin_148_contig3_93743_95515_+) or (bin_148_contig3_93144_93659_+) | -
FRUCTOSE-6-PHOSPHATE-PHOSPHOKETOLASE-RXN: D-fructose-6-phosphate D-erythrose-4-phosphate-lyase (adding phosphate, acetyl-phosphate-forming) | phosphate + β-D-fructofuranose 6-phosphate <=> H2O + D-erythrose 4-phosphate + acetyl phosphate | cytosol | - | (bin_148_contig3_93743_95515_+) or (bin_148_contig3_93144_93659_+) | -
ACETATEKIN-RXN: ATP:acetate phosphotransferase | ATP + acetate <=> ADP + acetyl phosphate | cytosol | - | bin_148_contig3_91867_93096_+ | -
RXN-22715 | D-erythrose 4-phosphate <=> D-threose 4-phosphate | cytosol | - | bin_148_contig6_235603_236277_+ | -
SEDOBISALDOL-RXN: Sedoheptulose 1,7-bisphosphate D-glyceraldehyde-3-phosphate-lyase | D-sedoheptulose 1,7-bisphosphate <=> glycerone phosphate + D-erythrose 4-phosphate | cytosol | - | bin_148_contig3_24093_25391_- | -
1.1.1.8-RXN: sn-Glycerol-3-phosphate:NAD+ 2-oxidoreductase | glycerone phosphate + NADH + H+ => sn-glycerol 3-phosphate + NAD+ | cytosol | - | - | -
GLYC3PDEHYDROG-RXN: glycerol-3-phosphate dehydrogenase (ubiquinone-8) | sn-glycerol 3-phosphate + ubiquinone-8 => ubiquinol-8 + glycerone phosphate | cytosol | - | (bin_148_contig7_4300_5697_-) or (bin_148_contig5_21193_21474_+) or (bin_148_contig5_20572_20850_+) or (bin_148_contig5_20126_20521_+) or (bin_148_contig7_4123_4287_-) | -
RXN0-5257 | glycerone phosphate + 2 H+ + 2 e- => sn-glycerol 3-phosphate | cytosol | - | - | -
RXN0-5258-Yeast: sn-glycerol 3-phosphate:ubiquinone oxidoreductase | ubiquinone-6 + sn-glycerol 3-phosphate => ubiquinol-6 + glycerone phosphate | cytosol | - | (bin_148_contig7_4300_5697_-) or (bin_148_contig5_21193_21474_+) or (bin_148_contig5_20572_20850_+) or (bin_148_contig5_20126_20521_+) or (bin_148_contig7_4123_4287_-) | -
RXN-19916 | D-sedoheptulose 1-phosphate <=> glycerone phosphate + D-erythrose | cytosol | - | bin_148_contig3_24093_25391_- | -
RXN-8631: D-Fructose 1-phosphate D-glyceraldehyde-3-phosphate-lyase | β-D-fructofuranose 1-phosphate <=> glycerone phosphate + D-glyceraldehyde | cytosol | - | bin_148_contig3_24093_25391_- | -
RXN-21405 | menaquinone-9 + sn-glycerol 3-phosphate => menaquinol-9 + glycerone phosphate | cytosol | - | (bin_148_contig7_4300_5697_-) or (bin_148_contig5_21193_21474_+) or (bin_148_contig5_20572_20850_+) or (bin_148_contig5_20126_20521_+) or (bin_148_contig7_4123_4287_-) | -
RXN-21392 | 2 menaquinol-9 [cytosol] + 4 H+ [cytosol] + dioxygen [cytosol] => 2 menaquinone-9 [cytosol] + 4 H+ [extracellular] + 2 H2O [cytosol] | several | - | (bin_148_contig4_214566_215030_-) or (bin_148_contig4_215143_215703_-) or (bin_148_contig6_477861_478880_-) or (bin_148_contig6_478884_480317_-) or (bin_148_contig4_215729_217342_-) | -
RXN-21557 | menaquinone-9 + (S)-malate => menaquinol-9 + oxaloacetate | cytosol | - | bin_148_contig5_125086_126582_- | -
RXNI-3 | (S)-malate + a menaquinone <=> oxaloacetate + a menaquinol | cytosol | - | bin_148_contig5_125086_126582_- | -
RXN-20993: cytochrome aa3-600 oxidase | 2 a menaquinol [cytosol] + 4 H+ [cytosol] + dioxygen [cytosol] => 2 a menaquinone [cytosol] + 4 H+ [extracellular] + 2 H2O [cytosol] | several | - | (bin_148_contig4_214566_215030_-) or (bin_148_contig4_215143_215703_-) or (bin_148_contig6_477861_478880_-) or (bin_148_contig6_478884_480317_-) or (bin_148_contig4_215729_217342_-) | -
TRANS-RXN0-234 | a menaquinone [cytosol] + 2 H+ [extracellular] + 2 e- [cytosol] => a menaquinol [cytosol] | several | - | - | -
RXN-18604: menaquinol-cytochrome c reductase | a menaquinol [cytosol] + 2 an oxidized [NrfB protein] [extracellular] => a menaquinone [cytosol] + 2 a reduced [NrfB protein] [extracellular] + 2 H+ [extracellular] | several | - | bin_148_contig6_466178_466882_+ | -
RXN0-6554 | (S)-dihydroorotate + a menaquinone => orotate + a menaquinol | cytosol | - | (bin_148_contig3_29280_30248_-) or (bin_148_contig3_29104_29343_-) | -
RXN-14107: menaquinol-cytochrome c reductase | a menaquinol [cytosol] + 2 an oxidized c-type cytochrome [extracellular] => a menaquinone [cytosol] + 2 H+ [extracellular] + 2 a reduced c-type cytochrome [extracellular] | several | - | bin_148_contig6_466178_466882_+ | -
RXN0-5254: TRANS-RXN0-234 | a menaquinone + 2 H+ + 2 e- => a menaquinol | cytosol | - | - | -
RXN0-6490 | orotate + 2 H+ + 2 e- => (S)-dihydroorotate | cytosol | - | - | -
RXN0-6491: dihydroorotate dehydrogenase | a ubiquinone + (S)-dihydroorotate => a ubiquinol + orotate | cytosol | - | (bin_148_contig3_29280_30248_-) or (bin_148_contig3_29104_29343_-) | -
RXN-21817 | 2 a ubiquinol [cytosol] + dioxygen [cytosol] + 8 H+ [cytosol] => 2 a ubiquinone [cytosol] + 8 H+ [extracellular] + 2 H2O [cytosol] | several | - | (bin_148_contig4_160511_161434_+) or (bin_148_contig4_161440_163431_+) | -
RXN-11196 | D-proline + a ubiquinone => 1-pyrroline-2-carboxylate + a ubiquinol + H+ | cytosol | - | (bin_148_contig12_40849_42120_-) or (bin_148_contig8_38468_39664_+) or (bin_148_contig12_165927_166934_-) or (bin_148_contig12_165679_165930_-) | -
PYRROLINE-2-CARBOXYLATE-REDUCTASE-RXN: L-proline:NAD+ 2-oxidoreductase | L-proline + NAD(P)+ <=> 1-pyrroline-2-carboxylate + NAD(P)H + 2 H+ | cytosol | - | bin_148_contig4_205729_206571_- | -
1.6.4.4-RXN: NAD(P)H2:protein-disulfide oxidoreductase | a protein with a disulfide bond + NAD(P)H + H+ => a protein with reduced L-cysteine residues + NAD(P)+ | cytosol | - | (bin_148_contig14_187401_188582_-) or (bin_148_contig14_188645_189667_-) | -
HYDROXYPYRUVATE-REDUCTASE-RXN: D-Glycerate:NADP+ 2-oxidoreductase | D-glycerate + NAD(P)+ <=> hydroxypyruvate + NAD(P)H + H+ | cytosol | - | (bin_148_contig8_92399_92740_-) or (bin_148_contig8_92692_93105_-) | -
R621-RXN: nitric oxide, NAD(P)H2:oxygen oxidoreductase | 2 nitric oxide + 2 dioxygen + NAD(P)H => 2 nitrate + NAD(P)+ + H+ | cytosol | - | bin_148_contig14_107766_108203_- | -
1.5.1.20-RXN: 5-methyltetrahydrofolate:NAD+ oxidoreductase | a 5-methyltetrahydrofolate + NAD(P)+ <=> a 5,10-methylenetetrahydrofolate + NAD(P)H + H+ | cytosol | - | bin_148_contig3_57481_58230_+ | -
RXN66-546 | NAD(P)H + (3R,5S)-3-hydroxy-1-pyrroline-5-carboxylate + 2 H+ => trans-4-hydroxy-L-proline + NAD(P)+ | cytosol | - | bin_148_contig17_93704_94525_+ | -
RXN-1241: Coniferyl aldehyde:NAD oxidoreductase | coniferaldehyde + NAD(P)+ + H2O <=> ferulate + NAD(P)H + 2 H+ | cytosol | - | (bin_148_contig15_48490_48699_-) or (bin_148_contig15_48224_48376_-) or (bin_148_contig15_48717_49130_-) | -
RXN-8166: L-Pipecolate:NADP+ 2-oxidoreductase | 1-piperideine-2-carboxylate + NAD(P)H + 2 H+ => L-pipecolate + NAD(P)+ | cytosol | - | bin_148_contig4_205729_206571_- | -
RXN-14819 | D-glucopyranose 6-phosphate + NAD(P)+ => 6-phospho D-glucono-1,5-lactone + NAD(P)H + H+ | cytosol | - | (bin_148_contig4_63292_63747_-) or (bin_148_contig15_176179_176538_-) or (bin_148_contig15_176535_177650_-) or (bin_148_contig4_62222_63022_-) | -
RXN-14245 | (6R)-L-erythro-6,7-dihydrobiopterin + NAD(P)H + H+ => (6R)-L-erythro-5,6,7,8-tetrahydrobiopterin + NAD(P)+ | cytosol | - | bin_148_contig6_398376_399026_+ | -
GLYCERATE-DEHYDROGENASE-RXN: D-Glycerate:NADP+ 2-oxidoreductase | D-glycerate + NAD+ <=> H+ + hydroxypyruvate + NADH | cytosol | - | - | -
RXN-11039: alcohol dehydrogenase (quinone) | ethanol + a ubiquinone <=> acetaldehyde + a ubiquinol | cytosol | - | (bin_148_contig4_155731_155868_-) or (bin_148_contig4_155925_157922_-) or (bin_148_contig4_154454_155704_-) | -
LTAA-RXN: L-Allothreonine acetaldehyde-lyase | L-allo-threonine <=> glycine + acetaldehyde | cytosol | - | (bin_148_contig2_66680_67396_+) or (bin_148_contig2_66282_66683_+) or (bin_148_contig14_39702_40667_+) | -
RXN0-6563: 4-hydroxy-L-threonine aldolase | 4-hydroxy-L-threonine <=> glycine + glycolaldehyde | cytosol | - | (bin_148_contig2_66680_67396_+) or (bin_148_contig2_66282_66683_+) or (bin_148_contig14_39702_40667_+) | -
RXN-16480 | D-erythro-7,8-dihydroneopterin + dioxygen <=> 7,8-dihydroxanthopterin + formate + glycolaldehyde + H+ | cytosol | - | bin_148_contig4_99582_99986_+ | -
3.5.1.88-RXN: Formyl-L-methionyl peptide amidohydrolase | a [protein] N-terminal-formyl-L-methionine + H2O <=> an N-terminal L-methionyl-[protein] + formate | cytosol | - | (bin_148_contig9_1044_1610_+) or (bin_148_contig18_254683_255249_+) or (bin_148_contig18_119245_119775_-) or (bin_148_contig13_128_643_-) or (bin_148_contig14_3875_4390_+) | -
RXN-15682 | 3-benzyl-3,6 -bis(cysteinylglycine)- 6-(hydroxymethyl)-diketopiperazine + 2 H2O <=> 3-benzyl-3,6 -bis(cysteinyl)- 6-(hydroxymethyl)-diketopiperazine + 2 glycine | cytosol | - | bin_148_contig5_201077_202159_- | -
1.4.3.19-RXN: Aminoacetic acid:oxygen oxidoreductase (deaminating) | glycine + H2O + dioxygen => glyoxylate + ammonium + hydrogen peroxide | cytosol | - | (bin_148_contig5_183053_183499_-) or (bin_148_contig5_182562_182999_-) | -
RXN-20407 | glycine + γ-L-glutamyl-D-alanine + ATP => norophthalmate + ADP + phosphate + H+ | cytosol | - | bin_148_contig18_96425_97423_- | -
RXN-20401 | glycine + γ-L-glutamyl-(S)-2-aminobutanoate + ATP => ophthalmate + ADP + phosphate + H+ | cytosol | - | bin_148_contig18_96425_97423_- | -
RXN-15829 | 2 an oxidized CycA1 cytochrome [extracellular] + a ubiquinol [cytosol] <=> 2 a reduced CycA1 cytochrome [extracellular] + a ubiquinone [cytosol] + 2 H+ [cytosol] | several | - | bin_148_contig6_466178_466882_+ | -
RXN66-550: ETF-QO | a ubiquinone + a reduced electron-transfer flavoprotein => a ubiquinol + an oxidized electron-transfer flavoprotein + H+ | cytosol | - | bin_148_contig17_6266_7903_- | -
RXN66-548 | an oxidized electron-transfer flavoprotein + 2 e- + 3 H+ => a reduced electron-transfer flavoprotein | cytosol | - | - | -
1.5.5.1-RXN-YEAST | a reduced electron-transfer flavoprotein + ubiquinone-6 => an oxidized electron-transfer flavoprotein + ubiquinol-6 + H+ | cytosol | - | bin_148_contig17_6266_7903_- | -
RXN-18584: 1.10.2.2-RXN | a ubiquinol [cytosol] + 2 an oxidized [NapC protein] [extracellular] => a ubiquinone [cytosol] + 2 H+ [extracellular] + 2 a reduced [NapC protein] [extracellular] | several | - | bin_148_contig6_466178_466882_+ | -
TRANS-RXN0-237: RXN0-5244 | a ubiquinone [cytosol] + 2 H+ [extracellular] + 2 e- [cytosol] => a ubiquinol [cytosol] | several | - | - | -
RXN-21454 | 2 a reduced cytochrome cm552 [extracellular] + a ubiquinone [cytosol] + 2 H+ [cytosol] => 2 an oxidized cytochrome cm552 [extracellular] + a ubiquinol [cytosol] | several | - | - | -
RXN-21453 | an oxidized cytochrome cm552 [extracellular] + e- [cytosol] => a reduced cytochrome cm552 [extracellular] | several | - | - | -
RXN0-5244 | a ubiquinone + 2 H+ + 2 e- => a ubiquinol | cytosol | - | - | -
RXN-16329 | oxaloacetate + 2 H+ + 2 e- => (S)-malate | cytosol | - | - | -
MALATE-DEHYDROGENASE-NADP+-RXN: (S)-Malate:NADP+ oxidoreductase | (S)-malate + NADP+ <=> H+ + NADPH + oxaloacetate | cytosol | - | - | -
OXALODECARB-RXN: Oxaloacetate carboxy-lyase | oxaloacetate + H+ => pyruvate + CO2 | cytosol | - | - | -
RXN0-6684 | pyruvate + ammonium + 2 H+ + 2 e- => D-alanine + H2O | cytosol | - | - | -
RXN-8672: D-alanine:oxygen oxidoreductase (deaminating) | D-alanine + H2O + dioxygen => pyruvate + ammonium + hydrogen peroxide | cytosol | - | (bin_148_contig5_183053_183499_-) or (bin_148_contig5_182562_182999_-) | -
RXN-10445: 3-Fumarylpyruvate acylhydrolase | 3-fumarylpyruvate + H2O <=> H+ + fumarate + pyruvate | cytosol | - | bin_148_contig4_42672_43154_- | -
RXN-22 | canavaninosuccinate <=> L-canavanine + fumarate | cytosol | - | (bin_148_contig6_246914_247492_+) or (bin_148_contig6_246030_246998_+) | -
RXN-14963 | a rhodoquinol + fumarate => a rhodoquinone + succinate | cytosol | - | (bin_148_contig4_66287_67888_+) or (bin_148_contig4_67925_68707_+) | -
RXN-14962 | a rhodoquinone + 2 H+ + 2 e- => a rhodoquinol | cytosol | - | - | -
RXN-15378 | caldariellaquinone + succinate => caldariellaquinol + fumarate | cytosol | - | (bin_148_contig4_66287_67888_+) or (bin_148_contig4_67925_68707_+) | -
RXN0-5245 | fumarate + 2 H+ + 2 e- => succinate | cytosol | - | - | -
RXN-21393 | menaquinone-9 + succinate => menaquinol-9 + fumarate | cytosol | - | (bin_148_contig4_66287_67888_+) or (bin_148_contig4_67925_68707_+) | -
RXN-22606 | L-cysteine + fumarate => S-(2-succinyl)-L-cysteine | cytosol | - | - | -
AICARSYN-RXN: 1-(5'-Phosphoribosyl)-5-amino-4-(N-succinocarboxamide)-imidazole | 5'-phosphoribosyl-4-(N-succinocarboxamide)-5-aminoimidazole <=> fumarate + 5-amino-1-(5-phospho-D-ribosyl)imidazole-4-carboxamide | cytosol | - | bin_148_contig5_71292_72641_+ | -
SUCCINATE-DEHYDROGENASE-UBIQUINONE6-RXN: succinate dehydrogenase (ubiquinone-6), mitochondrial | ubiquinone-6 + succinate => ubiquinol-6 + fumarate | cytosol | - | (bin_148_contig4_66287_67888_+) or (bin_148_contig4_67925_68707_+) | -
RXN-3482 | pyruvate + hydroxylamine => pyruvic oxime + H2O | cytosol | - | - | -
RXN-12583: pyruvate:thiamin diphosphate acetaldehydetransferase (decarboxylating) | H+ + pyruvate + thiamine diphosphate => 2-(α-hydroxyethyl)thiamine diphosphate + CO2 | cytosol | - | - | -
RXN-12508: 2-(α-hydroxyethyl)-TPP:[dihydrolipoyllysine-residue acetyltransferase]-lipoyllysine acetyltransferase | 2-(α-hydroxyethyl)thiamine diphosphate + a [pyruvate dehydrogenase E2 protein] N6-lipoyl-L-lysine => a [pyruvate dehydrogenase E2 protein] N6-S-acetyldihydrolipoyl-L-lysine + thiamine diphosphate | cytosol | - | - | -
PYRUVATEORTHOPHOSPHATE-DIKINASE-RXN: ATP:pyruvate,orthophosphate phosphotransferase | pyruvate + phosphate + ATP <=> H+ + phosphoenolpyruvate + AMP + diphosphate | cytosol | - | (bin_148_contig15_146252_147499_-) or (bin_148_contig15_144828_146255_-) | -
RXN-14117 | phosphoenolpyruvate + GDP + H+ => pyruvate + GTP | cytosol | - | (bin_148_contig8_52293_53279_-) or (bin_148_contig8_51844_52296_-) | -
RXN-14207 | phosphoenolpyruvate + dGDP + H+ => pyruvate + dGTP | cytosol | - | (bin_148_contig8_52293_53279_-) or (bin_148_contig8_51844_52296_-) | -
DGTPTRIPHYDRO-RXN: dGTP triphosphohydrolase | H2O + dGTP => H+ + triphosphate + 2'-deoxyguanosine | cytosol | - | bin_148_contig12_24714_25541_- | -
RXN-14192 | phosphoenolpyruvate + dADP + H+ => pyruvate + dATP | cytosol | - | (bin_148_contig8_52293_53279_-) or (bin_148_contig8_51844_52296_-) | -
RXN-14290 | dATP + 2 hydroxyl radical => 2-hydroxy-dATP + H2O | cytosol | - | - | -
RXN-13697: L-Aspartate:2-oxoglutarate aminotransferase | L-aspartate + 2-oxoglutarate <=> oxaloacetate + L-glutamate | cytosol | - | (bin_148_contig15_77134_77979_+) or (bin_148_contig15_77915_78337_+) or (bin_148_contig15_78340_79545_+) | -
RXN-20406 | L-glutamate + L-alanine + ATP => γ-L-glutamyl-D-alanine + ADP + phosphate + H+ | cytosol | - | (bin_148_contig18_139295_139690_+) or (bin_148_contig18_140691_140819_+) | -
RXN-20400 | L-glutamate + (S)-2-aminobutanoate + ATP => γ-L-glutamyl-(S)-2-aminobutanoate + ADP + phosphate + H+ | cytosol | - | (bin_148_contig18_139295_139690_+) or (bin_148_contig18_140691_140819_+) | -
RXN-6341 | a (6S)-5-formyltetrahydrofolate + L-glutamate + ATP => a (6S)-5-formyltetrahydrofolate + ADP + phosphate | cytosol | - | bin_148_contig17_53401_54750_- | -
DIHYDROFOLATESYNTH-RXN: 7,8-dihydropteroate:L-glutamate ligase (ADP-forming) | L-glutamate + 7,8-dihydropteroate + ATP => H+ + 7,8-dihydrofolate monoglutamate + phosphate + ADP | cytosol | - | bin_148_contig17_53401_54750_- | -
RXN-11737: L-Cysteate:2-oxoglutarate aminotransferase | L-cysteate + 2-oxoglutarate <=> 3-sulfopyruvate + L-glutamate | cytosol | - | (bin_148_contig15_77134_77979_+) or (bin_148_contig15_77915_78337_+) or (bin_148_contig15_78340_79545_+) | -
RXN-21413 | menaquinone-9 [cytosol] + 2 H+ [extracellular] + 2 e- [cytosol] => menaquinol-9 [cytosol] | several | - | - | -
RXN-21415 | menaquinone-9 [cytosol] + 5 H+ [cytosol] + NADH [cytosol] => 4 H+ [extracellular] + menaquinol-9 [cytosol] + NAD+ [cytosol] | several | - | (bin_148_contig18_33010_34038_-) or (bin_148_contig3_109666_110958_+) or (bin_148_contig18_29504_31456_-) or (bin_148_contig18_40622_40987_-) or (bin_148_contig18_36132_37460_-) or (bin_148_contig18_40045_40608_-) or (bin_148_contig3_52474_52905_-) or (bin_148_contig18_39390_39995_-) or (bin_148_contig18_37472_38113_-) or (bin_148_contig6_352422_353939_-) or (bin_148_contig18_34045_36126_-) or (bin_148_contig18_31478_32485_-) or (bin_148_contig18_27995_29500_-) or (bin_148_contig8_77134_78252_+) or (bin_148_contig15_32514_33530_+) or (bin_148_contig18_38110_39393_-) or (bin_148_contig18_32522_33010_-) | -
RXN-21404 | menaquinone-9 + 2 H+ + 2 e- => menaquinol-9 | cytosol | - | - | -
3.5.1.80-RXN: N-Acetyl-D-galactosamine 6-phosphate amidohydrolase | H2O + N-acetyl-D-galactosamine 6-phosphate <=> D-galactosamine 6-phosphate + acetate | cytosol | - | bin_148_contig4_90855_91778_- | -
RXN-22319 | acetic acid <=> acetate + H+ | cytosol | - | - | -
1.3.99.16-RXN: isoquinoline 1-oxidoreductase | isoquinoline + an oxidized electron carrier + H2O => isoquinolin-2(1H)-one + a reduced two electron carrier | cytosol | - | bin_148_contig6_40516_40851_+ | -
RXN-14480 | S-adenosyl-L-methionine + N6-(3-methylbut-2-en-1-yl)-adenosine37 in tRNA + a sulfurated + a reduced two electron carrier => N6-(3-methylbut-2-en-1-yl)-2-thioadenosine37 in tRNA + an unsulfurated + 5'-deoxyadenosine + L-methionine + an oxidized electron carrier + H+ | cytosol | - | - | -
RXN-14304 | 5'-deoxyadenosine + phosphate => 5-deoxy-α-D-ribose 1-phosphate + adenine | cytosol | - | bin_148_contig6_270348_271238_- | -
RXN-14957 | 2 S-adenosyl-L-methionine + a [pyruvate dehydrogenase E2 protein] N6-octanoyl-L-lysine + 2 a sulfurated + 2 a reduced [2Fe-2S] ferredoxin <=> a [pyruvate dehydrogenase E2 protein] N6-lipoyl-L-lysine + 2 L-methionine + 2 5'-deoxyadenosine + 2 an unsulfurated + 2 an oxidized [2Fe-2S] ferredoxin | cytosol | - | bin_148_contig5_65396_66370_+ | -
RXN-14959 | 2 S-adenosyl-L-methionine + a [2-oxoglutarate-dehydrogenase E2 protein] N6-octanoyl-L-lysine + 2 a sulfurated + 2 a reduced [2Fe-2S] ferredoxin <=> a [2-oxoglutarate dehydrogenase E2 protein] N6-lipoyl-L-lysine + 2 L-methionine + 2 5'-deoxyadenosine + 2 an unsulfurated + 2 an oxidized [2Fe-2S] ferredoxin | cytosol | - | bin_148_contig5_65396_66370_+ | -
RXN0-7187 | L-methionine + hydrogen peroxide => L-methionine-(S)-S-oxide + H2O | cytosol | - | - | -
RXN0-6721: L-methionine S-oxide reductase (H2O2) | L-methionine + hydrogen peroxide => L-methionine S-oxide + H2O | cytosol | - | - | -
RXN0-7188 | L-methionine + hydrogen peroxide => L-methionine-(R)-S-oxide + H2O | cytosol | - | - | -
RXN0-6948 | L-methionine + acetyl-CoA => N-acetyl-L-methionine + CoA + H+ | cytosol | - | bin_148_contig17_84690_85937_+ | -
RXN-12587 | an [L-cysteine desulfurase]-S-sulfanyl-L-cysteine + an unsulfurated <=> an [L-cysteine desulfurase]-L-cysteine + a sulfurated | cytosol | - | - | -
RXN-14382 | an [L-cysteine desulfurase]-S-sulfanyl-L-cysteine + a [ThiI sulfur-carrier protein]-L-cysteine <=> an [L-cysteine desulfurase]-L-cysteine + a [ThiI sulfur-carrier protein]-S-sulfanyl-L-cysteine | cytosol | - | - | -
2.8.1.6-RXN: bioB | 2 S-adenosyl-L-methionine + a sulfurated + dethiobiotin + 2 a reduced [2Fe-2S] ferredoxin => an unsulfurated + biotin + 2 5'-deoxyadenosine + 2 L-methionine + 2 an oxidized [2Fe-2S] ferredoxin | cytosol | - | bin_148_contig5_121935_122600_+ | -
RXN0-7192 | biotin + ATP + H+ => biotinyl-5'-adenylate + diphosphate | cytosol | - | - | -
RXN-22002 | a [biotin carboxyl-carrier protein]-L-lysine + biotinyl-5'-adenylate => a [biotin carboxyl-carrier protein]-N6-biotinyl-L-lysine + AMP + 2 H+ | cytosol | - | - | -
RXN-14950 | 2 S-adenosyl-L-methionine + a [glycine-cleavage complex H protein] N6-octanoyl-L-lysine + 2 a sulfurated + 2 a reduced [2Fe-2S] ferredoxin => a [glycine-cleavage complex H protein] N6-[(R)-lipoyl]-L-lysine + 2 L-methionine + 2 5'-deoxyadenosine + 2 an unsulfurated + 2 an oxidized [2Fe-2S] ferredoxin | cytosol | - | bin_148_contig5_65396_66370_+ | -
RXN0-6359 | a sulfurated + hydrogen cyanide => an unsulfurated + thiocyanate + H+ | cytosol | - | (bin_148_contig5_82110_82952_+) or (bin_148_contig2_60104_60523_-) or (bin_148_contig2_59649_60086_-) | -
RXN-18232 | thiocyanate <=> isothiocyanate | cytosol | - | - | -
RXN-14481 | S-adenosyl-L-methionine + N6-(3-methylbut-2-en-1-yl)-2-thioadenosine37 in tRNA => 2-(methylsulfanyl)-N6-prenyladenosine37 in tRNA + S-adenosyl-L-homocysteine + H+ | cytosol | - | - | -
7KAPSYN-RXN: 6-Carboxyhexanoyl-CoA:L-alanine C-carboxyhexanoyltransferase | H+ + pimeloyl-CoA + L-alanine => CO2 + CoA + (8S)-8-amino-7-oxononanoate | cytosol | - | (bin_148_contig5_193746_194510_-) or (bin_148_contig18_5514_5756_+) or (bin_148_contig18_5753_6607_+) | -
PSERPHOSPHA-RXN: L-O-Phosphoserine phosphohydrolase | L(or D)-O-phosphoserine + H2O + H+ => D-or-L-serine + phosphate | cytosol | - | bin_148_contig15_125117_126001_- | -
RXN-17737 | a 1-(1-alkenyl)-sn-glycero-3-phosphocholine + H2O => a 1-alk-1-enyl-sn-glycerol + phosphocholine + H+ | cytosol | - | bin_148_contig15_120172_121914_- | -
RXN-17750 | a plasmenylcholine + H2O => a 2-acyl-1-Z-alk-1-enyl-sn-glycerol + phosphocholine + H+ | cytosol | - | bin_148_contig15_120172_121914_- | -
RXN-17734 | a plasmenylethanolamine + H2O <=> a 2-acyl-1-Z-alk-1-enyl-sn-glycerol + O-phosphoethanolamine + H+ | cytosol | - | bin_148_contig15_120172_121914_- | -
RXN-20534 | a 1-acyl-2-arachidonoyl-phosphatidylcholine + H2O => an 1-acyl-2-arachidonoyl-sn-glycerol + phosphocholine + H+ | cytosol | - | bin_148_contig15_120172_121914_- | -
TRNA-URACIL-5--METHYLTRANSFERASE-RXN: 5-methyluridine54 tRNA methyltransferase | S-adenosyl-L-methionine + a uracil54 in tRNA => a 5-methyluracil54 in tRNA + S-adenosyl-L-homocysteine + H+ | cytosol | - | bin_148_contig18_52634_52825_+ | -